AGORA2 Escherichia coli 96 0107: Plant polysaccharide degradation
Organism: Escherichia coli 96 0107
6 reactions and 5 genes.

reaction | equation | compartment | EC | gene rule | PMID
ABGAFT: UDP-apiose:apigenin 7-O-beta-D-glucoside 2-O-beta-D-apiofuranosyltransferase | Apigenin 7-O-beta-D-glucoside + UDP-apiose ⇌ Apigenin 7-O-[beta-D-apiosyl-(1->2)-beta-D-glucoside] + H+ + UDP | cytosol | - | BD89_RS21340 | -
ARABPT: ATP:L-arabinose 1-phosphotransferase | L-arabinose + ATP ⇌ ADP + beta-L-Arabinose 1-phosphate | cytosol | - | BD89_RS01915 or WP_000144081.1 | -
GALS3: a-galactosidase (melibiose) | H2O + Melibiose → D-Galactose + D-glucose | cytosol | 3.2.1.22 | BD89_RS00815 | -
STYSGH: a-galactosidase (stachyose) | H2O + Stachyose ⇌ D-Galactose + Raffinose | cytosol | 3.2.1.22 | BD89_RS00815 | -
RAFGH: Raffinose galactohydrolase | H2O + Raffinose → D-Galactose + Sucrose | cytosol | 3.2.1.22 | BD89_RS00815 | -
VCNH: Vicianin hydrolase | Benzaldehyde cyanohydrin + Vicianose ⇌ H2O + (R)-Vicianin | cytosol | - | BD89_RS02955 | -

Genes: BD89_RS21340, BD89_RS01915, WP_000144081.1, BD89_RS00815, BD89_RS02955